One subsystem of SRR9220558.asm1 (Gibbons-Lab/2021_microbiome_course_data), a genome-scale metabolic model of an organism or community that the file does not name: 87 reactions and 28 genes.
The model file names no subsystems; reactions are grouped by the subsystem or pathway that their identifiers have in BiGG, VMH, KEGG or MetaCyc, so a group may be only a fragment of its pathway.

- 1,4-alpha-D-glucan [extracellular space] → 1,4-alpha-D-glucan [periplasm]. 1,4-alpha-D-glucan transport via diffusion (extracellular to periplasm) irreversible (EC 2.4.1.161), encoded by k141_101_31. MetaNetX MNXR94694.
- 2,5-diketo-D-gluconate [extracellular space] ⇌ 2,5-diketo-D-gluconate [periplasm]. 2 5 diketo D gluconate transport via diffusion  extracellular to periplasm, no gene assigned.
- 3-Methylbutanoic acid [extracellular space] ⇌ 3-Methylbutanoic acid [periplasm]. 3-methylbutanoic acid transport via diffusion (extracellular to periplasm), no gene assigned. MetaNetX MNXR94918.
- 3-Oxoadipate [extracellular space] ⇌ 3-Oxoadipate [periplasm]. 3OXOADPt LPAREN ex RPAREN, no gene assigned. MetaNetX MNXR94968.
- 4-aminobenzoyl-glutamate [extracellular space] ⇌ 4-aminobenzoyl-glutamate [periplasm]. P-aminobenzoyl glutamate transport via diffusion (extracellular to periplasm), encoded by k141_24_62 or k141_272_131 or k141_282_58 or k141_95_36.
- 6 acetylthiohexanoic acid [extracellular space] → 6 acetylthiohexanoic acid [periplasm]. 6 acetylthiohexanoic acid transport via diffusion  extracellular to periplasm, no gene assigned.
- N-Acetylneuraminate [extracellular space] ⇌ N-Acetylneuraminate [periplasm]. N-acetylneuraminate transport via diffusion (extracellular to periplasm), encoded by k141_240_303 or k141_272_131 or k141_95_36. Rhea 28991, 28992; MetaNetX MNXR95292.
- Adenosine [extracellular space] ⇌ Adenosine [periplasm]. Adenosine transport via diffusion (extracellular to periplasm), encoded by k141_231_102. MetaNetX MNXR95460.
- (2R,4S)-2-methyl-2,3,3,4-tetrahydroxytetrahydrofuran [extracellular space] ⇌ (2R,4S)-2-methyl-2,3,3,4-tetrahydroxytetrahydrofuran [periplasm]. Ai2 transport, outer membrane, encoded by k141_24_62 or k141_272_131 or k141_282_58 or k141_95_36.
- L alaninylhistidine [extracellular space] ⇌ L alaninylhistidine [periplasm]. L Alaninylhistidine transport via diffusion  extracellular to periplasm, no gene assigned.
- L alaninylleucine [extracellular space] ⇌ L alaninylleucine [periplasm]. L Alaninylleucine transport via diffusion  extracellular to periplasm, no gene assigned.
- L alaninylthreonine [extracellular space] ⇌ L alaninylthreonine [periplasm]. L Alaninylthreonine transport via diffusion  extracellular to periplasm, no gene assigned.
- L alaninyltryptophan [extracellular space] ⇌ L alaninyltryptophan [periplasm]. L Alaninyltryptophan transport via diffusion  extracellular to periplasm, no gene assigned.
- Ampicillin [extracellular space] ⇌ Ampicillin [periplasm]. Ampicilin transport  extracellular, no gene assigned.
- Arsenate [extracellular space] ⇌ Arsenate [periplasm]. Arsenate transporter (extracellular to periplasm), no gene assigned. MetaNetX MNXR96076.
- Benzoate [extracellular space] ⇌ Benzoate [periplasm]. Benzoate transport via diffusion (extracellular to periplasm), no gene assigned. Rhea 32811, 32812; MetaNetX MNXR96370.
- L-Carnosine [extracellular space] ⇌ L-Carnosine [periplasm]. L Carnosine transport via diffusion  extracellular to periplasm, no gene assigned.
- Chloramphenicol [periplasm] + H+ [periplasm] → Chloramphenicol [extracellular space] + H+ [cytosol]. Chloramphenicol transport via TolC system, encoded by (k141_104_10 and k141_231_50 and k141_231_51) or (k141_150_176 and k141_150_177 and k141_150_178) or (k141_150_28 and k141_189_39 and k141_231_50) or (k141_150_28 and k141_231_50 and k141_231_51). MetaNetX MNXR96809.
- Carbon monoxide [extracellular space] ⇌ Carbon monoxide [periplasm]. Co transport via diffusion (extracellular to periplasm), spontaneous (no gene). MetaNetX MNXR96863.
- Coprogen [extracellular space] + H+ [periplasm] → Coprogen [periplasm] + H+ [cytosol]. Coprogen transport via ton system (extracellular), encoded by (k141_150_1 and k141_150_2 and k141_18_7) or (k141_150_1 and k141_150_2 and k141_18_7 and k141_89_7). MetaNetX MNXR96875.
- Creatine cytosol [extracellular space] ⇌ Creatine cytosol [periplasm]. Creatine transport via diffusion  extracellular to periplasm, no gene assigned.
- Copper [extracellular space] + H+ [periplasm] → Copper [periplasm] + H+ [cytosol]. Cupper transport via ton system  extracellular, encoded by k141_150_1 and k141_150_2.
- Deoxyadenosine [extracellular space] ⇌ Deoxyadenosine [periplasm]. Deoxyadenosine transport via diffusion (extracellular to periplasm), encoded by k141_231_102. MetaNetX MNXR97081.
- Deoxycytidine [extracellular space] ⇌ Deoxycytidine [periplasm]. Deoxycytidine transport via diffusion (extracellular to periplasm), encoded by k141_231_102. MetaNetX MNXR97208.
- Dodecanoate (n-C12:0) [extracellular space] → Dodecanoate (n-C12:0) [periplasm]. Fatty acid (dodecanoate) transport via facilitated irreversible diffusion (extracellular to periplasm), encoded by k141_189_132. MetaNetX MNXR97211.
- D-Ornithine [extracellular space] ⇌ D-Ornithine [periplasm]. D ornithine transport via diffusion  extracellular to periplasm, no gene assigned.
- Doxorubicin [periplasm] + H+ [periplasm] → Doxorubicin [extracellular space] + H+ [cytosol]. Doxorubicin transport via TolC system, encoded by (k141_150_28 and k141_189_39 and k141_231_50) or (k141_150_28 and k141_231_50 and k141_231_51). MetaNetX MNXR97761.
- Deoxyuridine [extracellular space] ⇌ Deoxyuridine [periplasm]. Deoxyuridine transport via diffusion (extracellular to periplasm), encoded by k141_231_102. MetaNetX MNXR97819.
- D Valine [extracellular space] ⇌ D Valine [periplasm]. D valine transport via diffusion  extracellular to periplasm, no gene assigned.
- FAD [periplasm] ⇌ FAD [extracellular space]. FAD transport, outer membrane, encoded by k141_24_62 or k141_272_131 or k141_282_58 or k141_95_36.
- Fe(III)dicitrate [extracellular space] + H+ [periplasm] → Fe(III)dicitrate [periplasm] + H+ [cytosol]. Ferric-dicitrate transport via ton system (extracellular), encoded by (k141_150_1 and k141_150_2 and k141_4_9) or (k141_150_1 and k141_150_2 and k141_18_7 and k141_212_136) or (k141_150_1 and k141_150_2 and k141_18_7 and k141_4_9). MetaNetX MNXR99509.
- Ferric 2,3-dihydroxybenzoylserine [extracellular space] + H+ [periplasm] → Ferric 2,3-dihydroxybenzoylserine [periplasm] + H+ [cytosol]. Ferric 2,3-dihydroxybenzoylserine transport via ton system (extracellular), encoded by (k141_150_1 and k141_150_2 and k141_18_7) or (k141_150_1 and k141_150_2 and k141_18_7 and k141_272_1) or (k141_150_1 and k141_150_2 and k141_18_7 and k141_27_1) or (k141_150_1 and k141_150_2 and k141_18_7 and k141_95_96). MetaNetX MNXR99512.
- Fe(III)hydroxamate [extracellular space] + H+ [periplasm] → Fe(III)hydroxamate [periplasm] + H+ [cytosol]. Fe(III)hydroxamine transport via ton system (extracellular), encoded by (k141_150_1 and k141_150_2 and k141_18_7) or (k141_150_1 and k141_150_2 and k141_18_7 and k141_240_51). MetaNetX MNXR99521.
- Fe-enterobactin [extracellular space] + H+ [periplasm] → Fe-enterobactin [periplasm] + H+ [cytosol]. Fe-enterobactin transport via ton system (extracellular), encoded by (k141_150_1 and k141_150_2 and k141_18_7) or (k141_150_1 and k141_150_2 and k141_258_2) or (k141_150_1 and k141_150_2 and k141_18_7 and k141_258_2). MetaNetX MNXR99549.
- Generic ferrioxamine-Fe-III [extracellular space] + H+ [periplasm] → Generic ferrioxamine-Fe-III [periplasm] + H+ [cytosol]. Ferroxamine transport via ton system (extracellular), encoded by (k141_150_1 and k141_150_2 and k141_18_7) or (k141_150_1 and k141_150_2 and k141_240_51) or (k141_150_1 and k141_150_2 and k141_18_7 and k141_240_51). MetaNetX MNXR143102.
- FMN C17H19N4O9P [periplasm] ⇌ FMN C17H19N4O9P [extracellular space]. FMN transport, outer membrane, encoded by k141_24_62 or k141_272_131 or k141_282_58 or k141_95_36.
- Fusidic acid [periplasm] + H+ [periplasm] → Fusidic acid [extracellular space] + H+ [cytosol]. Fusidic acid transport via TolC system, encoded by (k141_150_28 and k141_189_39 and k141_231_50) or (k141_150_28 and k141_231_50 and k141_231_51). MetaNetX MNXR99718.
- L glycinylglutamine [extracellular space] ⇌ L glycinylglutamine [periplasm]. L Glycinylglutamine transport via diffusion  extracellular to periplasm, no gene assigned.
- L glycinylglutamate [extracellular space] ⇌ L glycinylglutamate [periplasm]. L Histidinylglycine transport via diffusion  extracellular to periplasm, no gene assigned.
- Glycylglycine [extracellular space] ⇌ Glycylglycine [periplasm]. L Glycinylglycine transport via diffusion  extracellular to periplasm, no gene assigned.
- L Glycinylmethionine [extracellular space] ⇌ L Glycinylmethionine [periplasm]. L Glycinylmethionine transport via diffusion  extracellular to periplasm, no gene assigned.
- Glycylphenylalanine [extracellular space] ⇌ Glycylphenylalanine [periplasm]. L GlyPhe transport via diffusion  extracellular to periplasm, no gene assigned.
- L glycinylserine [extracellular space] ⇌ L glycinylserine [periplasm]. L Glycinylserine transport via diffusion  extracellular to periplasm, no gene assigned.
- Guanine [extracellular space] ⇌ Guanine [periplasm]. Guanine transport via diffusion (extracellular to periplasm), encoded by k141_231_102. MetaNetX MNXR100465.
- 3 Hydroxy 4 acetylthiobutanoic acid [periplasm] ⇌ 3 Hydroxy 4 acetylthiobutanoic acid [extracellular space]. S 3 Hydroxyacetylthio acid transport diffusion C40  extracellularperiplasm, no gene assigned.
- Hexadecanoate (n-C16:0) [extracellular space] → Hexadecanoate (n-C16:0) [periplasm]. Hexadecanoate transport via facilitated irreversible diffusion (extracellular to periplasm), encoded by k141_189_132. Rhea 45256, 45257; MetaNetX MNXR99101.
- Hexadecenoate (n-C16:1) [extracellular space] → Hexadecenoate (n-C16:1) [periplasm]. Hexadecenoate transport via facilitated irreversible diffusion (extracellular to periplasm), encoded by k141_189_132. MetaNetX MNXR99102.
- L histidinylglycine [extracellular space] ⇌ L histidinylglycine [periplasm]. L Histidinylglycine transport via diffusion  extracellular to periplasm, no gene assigned.
- L histidinylhistidine [extracellular space] ⇌ L histidinylhistidine [periplasm]. L Histidinylhistidine transport via diffusion  extracellular to periplasm, no gene assigned.
- 4-Hydroxyphenylacetate [extracellular space] ⇌ 4-Hydroxyphenylacetate [periplasm]. 4-hydroxyphenylacetate transport via diffusion (extracellular to periplasm), encoded by k141_24_62 or k141_272_131 or k141_282_58 or k141_95_36. MetaNetX MNXR95054.
- Heptanoate [extracellular space] → Heptanoate [periplasm]. Heptanoate transport via diffusion  extracellular to periplasm, no gene assigned.
- Indole 3 acetate [periplasm] ⇌ Indole 3 acetate [extracellular space]. Indole 3 acetate transport  exterior, no gene assigned.
- Inosine [extracellular space] ⇌ Inosine [periplasm]. Inosine transport via diffusion (extracellular to periplasm), encoded by k141_231_102. MetaNetX MNXR100849.
- Leucylleucine [extracellular space] ⇌ Leucylleucine [periplasm]. Leucylleucine transport via diffusion  extracellular to periplasm, no gene assigned.
- Linoleic acid (all cis C18:2) n-6 [extracellular space] → Linoleic acid (all cis C18:2) n-6 [periplasm]. Linoleic acid  n C182  transport periplasm, no gene assigned.
- Maltohexaose [extracellular space] → Maltohexaose [periplasm]. Maltohexaose transport via diffusion (extracellular to periplasm) irreversible, encoded by k141_101_31. MetaNetX MNXR101354.
- Maltopentaose [extracellular space] → Maltopentaose [periplasm]. MaltopentaoseMaltotriose transport via diffusion (extracellular to periplasm) irreversible, encoded by k141_101_31. MetaNetX MNXR101356.
- Maltotriose [extracellular space] → Maltotriose [periplasm]. Maltotriose transport via diffusion (extracellular to periplasm) irreversible, encoded by k141_101_31. MetaNetX MNXR101359.
- Maltotetraose [extracellular space] → Maltotetraose [periplasm]. MaltotetraoseMaltotriose transport via diffusion (extracellular to periplasm) irreversible, encoded by k141_101_31. MetaNetX MNXR101361.
- Maltose [extracellular space] → Maltose [periplasm]. MaltoseMaltotriose transport via diffusion (extracellular to periplasm) irreversible, encoded by k141_101_31. Rhea 33171, 33172; MetaNetX MNXR101364.
- 1-O-methyl-Beta-D-glucuronate [extracellular space] ⇌ 1-O-methyl-Beta-D-glucuronate [periplasm]. 1-O-methyl-Beta-D-glucuronate via diffusion (extracellular), encoded by k141_24_62 or k141_272_131 or k141_282_58 or k141_95_36.
- Myo-Inositol hexakisphosphate [extracellular space] → Myo-Inositol hexakisphosphate [periplasm]. Myo-inositol phosphate transport via diffusion (extracellular to periplasm), no gene assigned. MetaNetX MNXR101585.
- M-Xylene [extracellular space] ⇌ M-Xylene [periplasm]. M xylene  outer membrane porin transport, no gene assigned. MetaNetX MNXR101794.
- Nonanoate [extracellular space] → Nonanoate [periplasm]. Nonanoate transport via diffusion  extracellular to periplasm, no gene assigned.
- Octadecanoate (n-C18:0) [extracellular space] → Octadecanoate (n-C18:0) [periplasm]. Octadecanoate transport via facilitated irreversible diffusion (extracellular to periplasm), encoded by k141_189_132. Rhea 39807, 39808; MetaNetX MNXR99109.
- Octadecenoate (n-C18:1) [extracellular space] → Octadecenoate (n-C18:1) [periplasm]. Octadecenoate (n-C18:1) transport via facilitated irreversible diffusion (extracellular to periplasm), encoded by k141_189_132. Rhea 33655, 33656; MetaNetX MNXR99110.
- Pentanesulfonate [extracellular space] ⇌ Pentanesulfonate [periplasm]. Pentasulfonate transport via diffusion  extracellular to periplasm, no gene assigned. MetaNetX MNXR102485.
- 10 Phenyldecanoic acid [extracellular space] → 10 Phenyldecanoic acid [periplasm]. 1  Phenyldecanoic acid transport via diffusion  extracellular to periplasm, no gene assigned.
- 7 Phenylheptanoic acid [extracellular space] → 7 Phenylheptanoic acid [periplasm]. 7 Phenylheptanoic acid transport via diffusion  extracellular to periplasm, no gene assigned.
- 6 Phenylhexanoic acid [extracellular space] → 6 Phenylhexanoic acid [periplasm]. 6 Phenylhexanoic transport via diffusion  extracellular to periplasm, no gene assigned.
- H+ [periplasm] + Protoheme [extracellular space] → H+ [cytosol] + Protoheme [periplasm]. Heme ton dependend transport system  extracellular to periplasm, encoded by k141_150_1 and k141_150_2 and k141_29_19.
- 9 Phenylnonanoic acid [extracellular space] → 9 Phenylnonanoic acid [periplasm]. 9 Phenylnonanoic acid transport via diffusion  extracellular to periplasm, no gene assigned.
- 8 Phenyloctanoic acid [extracellular space] → 8 Phenyloctanoic acid [periplasm]. 8 Phenyloctanoic acid transport via diffusion  extracellular to periplasm, no gene assigned.
- 5 phenylvaleric acid [extracellular space] → 5 phenylvaleric acid [periplasm]. 5 Phenylvaleric acid transport via diffusion  extracellular to periplasm, no gene assigned.
- Pentanoate [extracellular space] ⇌ Pentanoate [periplasm]. Pentanoate transport via diffusion (extracellular to periplasm), no gene assigned. MetaNetX MNXR103320.
- Petroselaidic acid [extracellular space] → Petroselaidic acid [periplasm]. 6E  Octadec 6 enoic acid transport via facilitated irreversible diffusion  extracellular to periplasm, no gene assigned.
- P-methyltoluene [extracellular space] ⇌ P-methyltoluene [periplasm]. P xylene  outer membrane porin transport, no gene assigned. MetaNetX MNXR103388.
- H+ [periplasm] + Salmochelin-S4-Fe-III [extracellular space] → H+ [cytosol] + Salmochelin-S4-Fe-III [periplasm]. Salmochelin S4 Fe III transport via ton system extracellular, encoded by (k141_150_1 and k141_150_2 and k141_18_7 and k141_258_2) or (k141_150_1 and k141_150_2 and k141_18_7 and k141_95_96). MetaNetX MNXR104258.
- H+ [periplasm] + Siroheme [extracellular space] → H+ [cytosol] + Siroheme [periplasm]. Siroheme ton dependend transport system  extracellular to periplasm, encoded by k141_150_1 and k141_150_2 and k141_29_19.
- 2 4 6 Trinitrotoluene [extracellular space] → 2 4 6 Trinitrotoluene [periplasm]. Trinitrotoluene transport via diffusion  extracellular to periplasm  irreversible, no gene assigned.
- Tetradecanoate (n-C14:0) [extracellular space] → Tetradecanoate (n-C14:0) [periplasm]. Tetradecanoate transport via facilitated irreversible diffusion (extracellular to periplasm), encoded by k141_189_132. MetaNetX MNXR99092.
- Tetradecenoate (n-C14:1) [extracellular space] → Tetradecenoate (n-C14:1) [periplasm]. Tetradecenoate transport via facilitated irreversible diffusion (extracellular to periplasm), encoded by k141_189_132. MetaNetX MNXR99096.
- H+ [periplasm] + Tetracycline [periplasm] → H+ [cytosol] + Tetracycline [extracellular space]. Tetracycline transport via TolC system, encoded by (k141_104_10 and k141_231_50 and k141_231_51) or (k141_150_176 and k141_150_177 and k141_150_178) or (k141_150_28 and k141_189_39 and k141_231_50) or (k141_150_28 and k141_231_50 and k141_231_51). MetaNetX MNXR104977.
- Uridine [extracellular space] ⇌ Uridine [periplasm]. Uridine transport via diffusion (extracellular to periplasm), encoded by k141_231_102. MetaNetX MNXR105165.
- Vaccenic acid [extracellular space] → Vaccenic acid [periplasm]. Vacenic acid  transport via  extracellular to periplasm, no gene assigned.
- Novobiocin [extracellular space] ⇌ Novobiocin [periplasm]. Novobiocin transport via diffusion (extracellular to periplasm), spontaneous (no gene). Rhea 35175, 35176; MetaNetX MNXR102008.
- H+ [periplasm] + Novobiocin [periplasm] → H+ [cytosol] + Novobiocin [extracellular space]. Novobiocin transport via TolC system, encoded by (k141_150_28 and k141_189_39 and k141_231_50) or (k141_150_28 and k141_231_50 and k141_231_51). MetaNetX MNXR102009.

Genes: k141_101_31, k141_24_62, k141_272_131, k141_282_58, k141_95_36, k141_240_303, k141_231_102, k141_104_10, k141_231_50, k141_231_51, k141_150_176, k141_150_177, k141_150_178, k141_150_28, k141_189_39, k141_150_1, k141_150_2, k141_18_7, k141_89_7, k141_189_132, k141_4_9, k141_212_136, k141_272_1, k141_27_1, k141_95_96, k141_240_51, k141_258_2, k141_29_19

Subsystem: Transport, Outer Membrane